AGORA 1.03 Listeria monocytogenes J0161, FSL R2-499: Phenylalanine metabolism
Organism: Listeria monocytogenes J0161, FSL R2-499
11 reactions and 15 genes.

- D-Erythrose 4-phosphate + Water + Phosphoenolpyruvate -> 2-Dehydro-3-deoxy-D-arabino-heptonate 7-phosphate + hydrogenphosphate in the cytosol. 3-deoxy-D-arabino-heptulosonate 7-phosphate synthetase (EC 2.5.1.54), encoded by 393130.11.peg.1647.
- 2-Dehydro-3-deoxy-D-arabino-heptonate 7-phosphate -> 3-Dehydroquinate + hydrogenphosphate in the cytosol. 3-dehydroquinate synthase (EC 4.2.3.4), encoded by 393130.11.peg.1975.
- 3-Dehydroquinate -> 3-Dehydroshikimate + Water in the cytosol. 3-dehydroquinate dehydratase, irreversible (EC 4.2.1.10), encoded by 393130.11.peg.527.
- 3-Dehydroshikimate + proton + Nicotinamide adenine dinucleotide phosphate - reduced <-> Nicotinamide adenine dinucleotide phosphate + Shikimate in the cytosol. shikimate dehydrogenase (EC 1.1.1.25, 1.1.1.282), encoded by (393130.11.peg.526 or 393130.11.peg.2290) or 393130.11.peg.1536.
- ATP + Shikimate -> ADP + proton + Shikimate 5-phosphate in the cytosol. shikimate kinase (EC 2.7.1.71), encoded by 393130.11.peg.1795.
- Phosphoenolpyruvate + Shikimate 5-phosphate <-> 5-O-(1-Carboxyvinyl)-3-phosphoshikimate + hydrogenphosphate in the cytosol. 3-phosphoshikimate 1-carboxyvinyltransferase (EC 2.5.1.19), encoded by 393130.11.peg.1971.
- 5-O-(1-Carboxyvinyl)-3-phosphoshikimate -> chorismate + hydrogenphosphate in the cytosol. chorismate synthase (EC 4.2.3.5), encoded by 393130.11.peg.1976.
- chorismate -> Prephenate in the cytosol. chorismate mutase (EC 5.4.99.5), encoded by 393130.11.peg.1974 or 393130.11.peg.1647.
- L-Arogenate + Oxaloacetate <-> L-aspartate(1-) + Prephenate in the cytosol. L-arogenate:2-oxoglutarate aminotransferase, encoded by 393130.11.peg.1973 or 393130.11.peg.2430.
- proton + Prephenate -> carbon dioxide + Water + keto-phenylpyruvate in the cytosol. prephenate dehydratase (EC 4.2.1.51, 4.2.1.91), encoded by 393130.11.peg.1583.
- 2-Oxoglutarate + L-phenylalanine <-> L-glutamate(1-) + keto-phenylpyruvate in the cytosol. Phenylalanine Transaminase (EC 2.6.1.1, 2.6.1.5, 2.6.1.57), encoded by 393130.8.peg.1234 or 393130.8.peg.3040.

Genes: 393130.11.peg.1974, 393130.11.peg.1647, 393130.11.peg.1976, 393130.11.peg.1975, 393130.11.peg.527, 393130.11.peg.1973, 393130.11.peg.2430, 393130.8.peg.1234, 393130.8.peg.3040, 393130.11.peg.1583, 393130.11.peg.1971, 393130.11.peg.526, 393130.11.peg.2290, 393130.11.peg.1536, 393130.11.peg.1795